Polyketide sugar unit biosynthesis in Conexibacter woesei (strain DSM 14684 / JCM 11494 / NBRC 100937 / ID131577)
Subsystem of Path2Models BMID000000141596, a genome-scale metabolic model of Conexibacter woesei (strain DSM 14684 / JCM 11494 / NBRC 100937 / ID131577). It holds 4 reactions and 9 genes.
The model assigns no subsystems; reactions are grouped by the KEGG pathway of their KEGG reaction, so a group may be only a fragment of its pathway. Arrows are two-way because the pipeline did not curate directions.

reaction | equation | compartment | EC | gene rule | PMID
MNXR19172_i: dTDP-6-deoxy-L-talose:NADP+ 4-oxidoreductase | H(+) + dTDP-4-dehydro-6-deoxy-L-mannose(2-) + NADPH <-> NADP(+) + dTDP-6-deoxy-beta-L-mannose | intracellular | 1.1.1.133, 1.1.1.134 | Cwoe_5788 or MetaCyc_GH82_5836_MONOMER | -
MNXR20325_i: dTDP-4-dehydro-6-deoxy-D-glucose 3,5-epimerase | dTDP-4-dehydro-6-deoxy-L-mannose(2-) <-> dTDP-4-dehydro-6-deoxy-alpha-D-glucose | intracellular | 5.1.3.13 | Cwoe_3157 or MetaCyc_GH82_3177_MONOMER | -
MNXR5009_i: dTDPglucose 4,6-hydro-lyase | H2O + dTDP-4-dehydro-6-deoxy-alpha-D-glucose <-> dTDP-alpha-D-glucose | intracellular | 4.2.1.46 | Cwoe_5517 or Cwoe_5789 or MetaCyc_GH82_5837_MONOMER | -
MNXR31449_i: dTTP:alpha-D-glucose-1-phosphate thymidylyltransferase | H(+) + diphosphate(3-) + dTDP-alpha-D-glucose <-> H(+) + dTTP(3-) + alpha-D-glucose 1-phosphate(2-) | intracellular | 2.7.7.24, 2.7.7.33 | Cwoe_5787 or MetaCyc_GH82_5835_MONOMER | -